Glycerophospholipid Metabolism in Leuconostoc mesenteroides subsp. mesenteroides ATCC 8293
Subsystem of Koduru2022 - Leuconostoc mesenteroides subsp. mesenteroides ATCC 8293 (EBI-BioModels/write-rest-api-manual), a genome-scale metabolic model of Leuconostoc mesenteroides subsp. mesenteroides ATCC 8293. It holds 13 reactions and 13 genes.

reaction | equation | compartment | EC | gene rule | PMID
cyclopropane fatty acid synthase (c19) | S-Adenosyl-L-methionine + cis-octadec-9-enoyl- (n-C18:1) => S-Adenosyl-L-homocysteine + H+ + Sterculoyl ACP | cytoplasm | 2.1.1.79 | LEUM_RS03850 | -
Glycerophosphodiester phosphodiesterase (Glycerophosphoethanolamine) | sn-Glycero-3-phosphoethanolamine + H2O => Ethanolamine + Glycerol 3-phosphate + H+ | cytoplasm | 3.1.4.46 | LEUM_RS03615 or LEUM_RS03005 or LEUM_RS08280 | -
glycerol 3-phosphate acyltransferase (Exponential phase specific) | Glycerol 3-phosphate + 0.074 cis-hexadec-9-enoyl- (n-C16:1) + 0.085 Octadecanoyl-ACP (n-C18:0ACP) + 0.344 cis-octadec-9-enoyl- (n-C18:1) + 0.497 Palmitoyl-ACP (n-C16:0ACP) => acyl carrier protein + 0.001 L. mesenteroides Monoacylglycerol | cytoplasm | 2.3.1.15 | plsX [LEUM_RS02625] or plsY [LEUM_RS06660] | -
1-Acyl-glycerol-3-phosphate acyltransferase (Lb plantarum specific) | 0.001 L. mesenteroides Monoacylglycerol + 0.074 cis-hexadec-9-enoyl- (n-C16:1) + 0.085 Octadecanoyl-ACP (n-C18:0ACP) + 0.344 cis-octadec-9-enoyl- (n-C18:1) + 0.497 Palmitoyl-ACP (n-C16:0ACP) => acyl carrier protein + 0.001 L. mesenteroides Phophatidate | cytoplasm | 2.3.1.51 | LEUM_RS04885 or LEUM_RS05870 | -
Phosphatidate phosphatase | H2O + 0.001 L. mesenteroides Phophatidate => 0.001 L. mesenteroides Diacylglycerol + Phosphate | cytoplasm | 3.1.3.4 | LEUM_RS06550 | -
Diacylglycerol kinase | ATP + 0.001 L. mesenteroides Diacylglycerol => ADP + H+ + 0.001 L. mesenteroides Phophatidate | cytoplasm | 2.7.1.107 | LEUM_RS03795 or LEUM_RS07720 | -
Phosphatidylglycerol synthase LME | 0.001 cdp diacylglycerol + Glycerol 3-phosphate => Cytidine monophosphate + H+ + 0.001 Phosphatidylglycerophosphate (Ecoli) | cytoplasm | 2.7.8.5 | pgsA [LEUM_RS02850] | -
Phosphatidylglycerol synthase LME | 0.001 CDP monoacylglycerol + Glycerol 3-phosphate => Cytidine monophosphate + H+ + 0.001 L. mesenteroides Lysophosphatidyl glycerol | cytoplasm | 2.7.8.5 | pgsA [LEUM_RS02850] | -
Glycerophosphodiester phosphodiesterase (Glycerophosphoserine) | Glycerophosphoserine + H2O => Glycerol 3-phosphate + H+ + L-Serine | cytoplasm | 3.1.4.46 | LEUM_RS03615 or LEUM_RS08280 | -
Glycerophosphodiester phosphodiesterase (Glycerophosphoglycerol) | Glycerophosphoglycerol + H2O => Glycerol 3-phosphate + Glycerol + H+ | cytoplasm | 3.1.4.46 | LEUM_RS03615 or LEUM_RS08280 | -
Glycerophosphodiester phosphodiesterase (Glycerophosphoinositol) | sn Glycero 3 phospho 1 inositol + H2O => Glycerol 3-phosphate + H+ + myo-Inositol | cytoplasm | 3.1.4.46 | LEUM_RS03615 or LEUM_RS08280 | -
lysylphosphatidyl-glycerol synthetase | L-Lysine-tRNA (Lys) + 0.01 pg_LME => 0.01 lyspg_LME + tRNA(Lys) | cytoplasm | - | mprF [LEUM_RS01840] | -
cyclopropane fatty acid synthase (n18:0) | cis Octadec 2 enoyl acyl carrier protein + S-Adenosyl-L-methionine => S-Adenosyl-L-homocysteine + cyclopropanoyl octadecanoyl acyl carrier protein + H+ | cytoplasm | 2.1.1.79 | LEUM_RS03850 | -